Pathway: Salmonella infection - Salmonella bongori N268-08
KEGG pathway sbz05132
Organism: Salmonella bongori N268-08 (Prokaryotes > Bacteria > Enterobacteria > Salmonella)
Projected from a reference pathway through KEGG orthologs, so not all of it need apply to this organism.
Class: Human Diseases > Infectious disease: bacterial

[Interactions and regulation (reference wiring, genes placed by orthology)]
- A464_1186 [slrP]/A464_767 [slrP] inhibits A464_3975 [TXN] by ubiquitination.

[Genes]
- A464_1233: NAD-dependent glyceraldehyde-3-phosphatedehydrogenase [K00134; EC 1.2.1.12]
- A464_2107: flagellin [K02406]
- A464_2897: type III secretion protein F [K03221]
- A464_3975: thioredoxin [K03671]
- A464_441: molecular chaperone HtpG [K04079]
- A464_2887: YopJ protease family [K08598]
- A464_1181: cytolethal distending toxin subunit B [K11014]
- A464_1030: Inositol phosphate phosphatase sopB [K13085; EC 3.1.3.78]
- A464_2906: invasin A [K13284]
- A464_2909: cell invasion protein SipB [K13285]
- A464_2908: invasin C [K13286]
- A464_2902: secreted effector protein SptP [K13740]
- A464_1954: guanine nucleotide exchange factor SopE [K13741]
- A464_2896: type III secretion system protein [K22487]
- A464_1186: invasion plasmid antigen / internalinputative [K23946; EC 2.3.2.27]
- A464_767: invasion plasmid antigen / internalinputative [K23946; EC 2.3.2.27]
